One subsystem of organ_specific_metabolic_network_Adipose_Aggregate_feeding (cfoguet/cobrafunctions), a genome-scale metabolic model of an organism or community that the file does not name: 627 reactions and 359 genes (part 5 of 6).
The model file names no subsystems; reactions are grouped by the subsystem or pathway that their identifiers have in BiGG, VMH, KEGG or MetaCyc, so a group may be only a fragment of its pathway.

reaction | equation | compartment | EC | gene rule | PMID
"ADP/ATP Transporter, Mitochondrial" | ADP [cytosol] + ATP [mitochondrion] => ADP [mitochondrion] + ATP [cytosol] | several | - | 291 or 293 or 292 | -
"ATP Transporter, Peroxisomal" | ATP [cytosol] <=> ATP [compartment x] | several | - | - | -
Fatty Acid Intracellular Transport | Cervonyl Coenzyme A [cytosol] <=> Cervonyl Coenzyme A [compartment x] | several | - | - | -
Intracellular Transport | Cytidine-5'-Diphosphate-Diacylglycerol [cytosol] <=> Cytidine-5'-Diphosphate-Diacylglycerol [mitochondrion] | several | - | - | -
Ceramide Transport Protein | D-Glucosyl-N-Acylsphingosine [cytosol] <=> D-Glucosyl-N-Acylsphingosine [endoplasmic reticulum] | several | - | 10087 | -
Choline Uniport | Choline [extracellular space] <=> Choline [cytosol] | several | - | 6582 or 6584 or 6582 | -
"Choline, Sodium Symport" | Choline [extracellular space] + Sodium [extracellular space] <=> Choline [cytosol] + Sodium [cytosol] | several | - | 60482 | -
Cholesterol Intracellular Transport | Cholesterol [compartment l] <=> Cholesterol [mitochondrion] | several | - | 10948 | -
Cholesterol Intracellular Transport | Cholesterol [endoplasmic reticulum] <=> Cholesterol [mitochondrion] | several | - | - | -
Fatty Acid Intracellular Transport | Clupanodonyl CoA [cytosol] <=> Clupanodonyl CoA [compartment x] | several | - | - | -
"Transport of Cytidine-5'-Monophosphate-N-Acetyl-Beta-Neuraminate via CMP Antiport, Golgi Apparatus" | Cytidine monophosphate [Golgi apparatus] + Cytidine monophosphate N-acetylneuraminic acid [cytosol] <=> Cytidine monophosphate [cytosol] + Cytidine monophosphate N-acetylneuraminic acid [Golgi apparatus] | several | - | 10559 | -
CO2 Endoplasmic Reticular Transport via Diffusion | CO2 [cytosol] <=> CO2 [endoplasmic reticulum] | several | - | - | -
"CO2 Transport (Diffusion), Mitochondrial" | CO2 [cytosol] <=> CO2 [mitochondrion] | several | - | - | -
CO2 Peroxisomal Transport | CO2 [cytosol] <=> CO2 [compartment x] | several | - | - | -
Transport of Coenzyme A | CoA [cytosol] <=> CoA [mitochondrion] | several | - | 8034 | -
"Transport of Coenzyme A, Endoplasmatic Reticulum" | CoA [cytosol] <=> CoA [endoplasmic reticulum] | several | - | - | -
Transporter of Carbon Monoxide via Diffusion | Carbon monoxide [cytosol] <=> Carbon monoxide [extracellular space] | several | - | - | -
L-Carnitine Inward Transport by Na+ Symport | L-Carnitine [extracellular space] + Sodium [extracellular space] => L-Carnitine [cytosol] + Sodium [cytosol] | several | - | 6584 | -
L-Carnitine Transport Out of Mitochondria via Diffusion | L-Carnitine [mitochondrion] <=> L-Carnitine [cytosol] | several | - | 788 | -
Facilitated Diffusion | Malonylcarnitine [mitochondrion] + L-Carnitine [cytosol] <=> Malonylcarnitine [cytosol] + L-Carnitine [mitochondrion] | several | - | - | -
Active Transport | L-Carnitine [mitochondrion] + Propionyl-CoA [cytosol] <=> L-Carnitine [cytosol] + Propionyl-CoA [mitochondrion] | several | - | - | -
Mitochondrial Carrier (Mc) Tcdb:2.A.29.8.3 | L-Acetylcarnitine [cytosol] + L-Carnitine [mitochondrion] <=> L-Acetylcarnitine [mitochondrion] + L-Carnitine [cytosol] | several | - | 788 | -
Mitochondrial Carrier (Mc) Tcdb:2.A.29.8.3 | L-Carnitine [mitochondrion] + L-Palmitoylcarnitine [cytosol] <=> L-Carnitine [cytosol] + L-Palmitoylcarnitine [mitochondrion] | several | - | 788 | -
Transport of Hexadecenoate (N-C16:1) via Carnitine Antiport | L-Carnitine [extracellular space] + Palmitoleic acid [cytosol] <=> L-Carnitine [cytosol] + Palmitoleic acid [extracellular space] | several | - | - | -
HMR_2609 | Tetradecanoylcarnitine [mitochondrion] + L-Carnitine [cytosol] <=> Tetradecanoylcarnitine [cytosol] + L-Carnitine [mitochondrion] | several | - | 114571 or 6580 or 788 or 123096 or 6583 | -
HMR_2612 | L-Carnitine [cytosol] + Tetradecenoylcarnitine [mitochondrion] <=> L-Carnitine [mitochondrion] + Tetradecenoylcarnitine [cytosol] | several | - | 114571 or 6580 or 788 or 123096 or 6583 | -
HMR_2667 | L-Carnitine [mitochondrion] + Elaidic carnitine [cytosol] <=> L-Carnitine [cytosol] + Elaidic carnitine [mitochondrion] | several | - | 114571 or 6580 or 788 or 123096 or 6583 | -
HMR_2712 | Octadecatrienoylcarnitine [mitochondrion] + L-Carnitine [cytosol] <=> Octadecatrienoylcarnitine [cytosol] + L-Carnitine [mitochondrion] | several | - | 114571 or 6580 or 788 or 123096 or 6583 | -
Facilitated Diffusion | L-Carnitine [cytosol] + Palmitoleoyl-Carnitine [mitochondrion] <=> L-Carnitine [mitochondrion] + Palmitoleoyl-Carnitine [cytosol] | several | - | - | -
Mitochondrial Carrier (Mc) Tcdb:2.A.29.8.3 | L-Octanoylcarnitine [cytosol] + L-Carnitine [mitochondrion] <=> L-Octanoylcarnitine [mitochondrion] + L-Carnitine [cytosol] | several | - | 788 | -
"Carnitine-Acetylcarnitine Carrier, Peroxisomal" | L-Acetylcarnitine [compartment x] + L-Carnitine [cytosol] => L-Acetylcarnitine [cytosol] + L-Carnitine [compartment x] | several | - | 1384 | -
Transport of O-Acetylcarnitine | L-Acetylcarnitine [cytosol] + Sodium [cytosol] <=> L-Acetylcarnitine [extracellular space] + Sodium [extracellular space] | several | - | 6584 | -
Cot Facilitated Diffusion | L-Octanoylcarnitine [compartment x] + L-Carnitine [cytosol] => L-Octanoylcarnitine [cytosol] + L-Carnitine [compartment x] | several | - | 54677 | -
Transport of Octanoyl Carnitine into the Extra Cellular Space | L-Octanoylcarnitine [cytosol] => L-Octanoylcarnitine [extracellular space] | several | - | - | -
"Transport of Hexadecenoate (N-C16:1) via Carnitine Antiport, Mitochondrial" | L-Carnitine [mitochondrion] + Palmitoleic acid [cytosol] <=> L-Carnitine [cytosol] + Palmitoleic acid [mitochondrion] | several | - | - | -
HMR_2731 | Docosahexaenoylcarnitine [mitochondrion] + L-Carnitine [cytosol] <=> Docosahexaenoylcarnitine [cytosol] + L-Carnitine [mitochondrion] | several | - | 114571 or 6580 or 788 or 123096 or 6583 | -
C226 Transport into the Mitochondria | Docosahexaenoylcarnitine [cytosol] <=> Docosahexaenoylcarnitine [mitochondrion] | several | - | - | -
Facilitated Diffusion | Butyryl-CoA [mitochondrion] + L-Carnitine [cytosol] <=> Butyryl-CoA [cytosol] + L-Carnitine [mitochondrion] | several | - | - | -
Mitochondrial Carrier (Mc) Tcdb:2.A.29.8.3 | L-Carnitine [mitochondrion] + Propionylcarnitine [cytosol] <=> L-Carnitine [cytosol] + Propionylcarnitine [mitochondrion] | several | - | 788 | -
HMR_2715 | L-Carnitine [mitochondrion] + "6Z,9Z,12Z,15Z-Octadecatetraenoylcarnitine" [cytosol] <=> L-Carnitine [cytosol] + "6Z,9Z,12Z,15Z-Octadecatetraenoylcarnitine" [mitochondrion] | several | - | 114571 or 6580 or 788 or 123096 or 6583 | -
Transport into the Mitochondria (Carnitine) | "6Z,9Z,12Z,15Z-Octadecatetraenoylcarnitine" [cytosol] <=> "6Z,9Z,12Z,15Z-Octadecatetraenoylcarnitine" [mitochondrion] | several | - | 788 | -
Transport into the Mitochondria from Cytosol (Carnitine) | Propionylcarnitine [cytosol] <=> Propionylcarnitine [mitochondrion] | several | - | 788 | -
C161 Transport into the Mitochondria | Palmitoleoyl-Carnitine [cytosol] <=> Palmitoleoyl-Carnitine [mitochondrion] | several | - | 788 | -
Transport of Palmitoleoyl-Carnitine | Palmitoleoyl-Carnitine [extracellular space] <=> Palmitoleoyl-Carnitine [cytosol] | several | - | - | -
Transport of Myristoyl Carnitine into Extra Cellular Space | Tetradecenoylcarnitine [cytosol] => Tetradecenoylcarnitine [extracellular space] | several | - | - | -
Transport into the Mitochondria (Carnitine) | Tetradecenoylcarnitine [cytosol] <=> Tetradecenoylcarnitine [mitochondrion] | several | - | 788 | -
Fatty Acid Transport via Diffusion | Palmitoleic acid [extracellular space] <=> Palmitoleic acid [cytosol] | several | - | 11001 | -
ATP-Binding Cassette (ABC) Tcdb:3.A.1.211.1 | ATP [cytosol] + H2O [cytosol] + Palmitoleic acid [cytosol] => ADP [cytosol] + Hydrogen Ion [cytosol] + Palmitoleic acid [extracellular space] + Phosphate [cytosol] | several | - | 19 | -
Postulated Transport Reaction | Propionyl-CoA [cytosol] <=> Propionyl-CoA [mitochondrion] | several | - | - | -
Cortisol Transport | Cortisol [extracellular space] <=> Cortisol [cytosol] | several | - | - | -
Cortisol Intracellular Transport | Cortisol [cytosol] <=> Cortisol [mitochondrion] | several | - | - | -
Cortisol Intracellular Transport | Cortisol [cytosol] <=> Cortisol [endoplasmic reticulum] | several | - | - | -
Cytidine Faciliated Transport in Mitochondria | Cytidine [cytosol] <=> Cytidine [mitochondrion] | several | - | 2030 | -
Fatty Acid Intracellular Transport | "Docosa-4,7,10,13,16-pentaenoyl CoA" [cytosol] <=> "Docosa-4,7,10,13,16-pentaenoyl CoA" [compartment x] | several | - | - | -
Deoxycytidine Transport via Diffusion | Deoxycytidine [extracellular space] <=> Deoxycytidine [cytosol] | several | - | 3177 | -
HMR_8475 | Deoxycytidine [cytosol] <=> Deoxycytidine [mitochondrion] | several | - | 2030 or 3177 | -
"Lipid, Flip-Flop Intracellular Transport" | All Trans Decaprenyl Diphosphate [cytosol] <=> All Trans Decaprenyl Diphosphate [mitochondrion] | several | - | - | -
Dehydroascorbate Transport (Uniport) | Dehydroascorbic acid [extracellular space] <=> Dehydroascorbic acid [cytosol] | several | - | 6515 or 6513 or 6517 | -
Dihydoorotic Acid Dehydrogenase (Quinone 10) | "4,5-Dihydroorotic acid" [cytosol] + Ubiquinone-1 [mitochondrion] => Orotic acid [cytosol] + QH2 [mitochondrion] | several | - | 1723 | -
Postulated Transport Reaction | Orotic acid [extracellular space] <=> Orotic acid [cytosol] | several | - | - | -
Transport of Deoxyuridine via Diffusion | Deoxyuridine [extracellular space] <=> Deoxyuridine [cytosol] | several | - | 3177 | -
Transport of Estradiol | Estradiol [extracellular space] <=> Estradiol [cytosol] | several | - | - | -
"Transport of Estradiol, Endoplasmatic Reticulum" | Estradiol [endoplasmic reticulum] <=> Estradiol [cytosol] | several | - | - | -
Transport of Iron (Fe2+) | Fe2+ [extracellular space] => Fe2+ [cytosol] | several | - | - | -
"Lipid, Flip-Flop Intracellular Transport" | Farnesyl pyrophosphate [compartment x] <=> Farnesyl pyrophosphate [endoplasmic reticulum] | several | - | - | -
Transport of Farnesyl Diphosphate into the Endoplasmic Reticulum | Farnesyl pyrophosphate [cytosol] <=> Farnesyl pyrophosphate [endoplasmic reticulum] | several | - | - | -
Blood Group Intracellular Transport | "Iv3-A-Neu5Ac,Iii4-A-Fuc-Lc4Cer" [extracellular space] <=> "Iv3-A-Neu5Ac,Iii4-A-Fuc-Lc4Cer" [cytosol] | several | - | - | -
Blood Group Intracellular Transport | "Iv3-A-Neu5Ac,Iii4-A-Fuc-Lc4Cer" [Golgi apparatus] <=> "Iv3-A-Neu5Ac,Iii4-A-Fuc-Lc4Cer" [cytosol] | several | - | - | -
"Glycerol-3-Phosphate Dehydrogenase (FAD), Mitochondrial" | FAD [mitochondrion] + Glycerol 3-phosphate [cytosol] => Dihydroxyacetone phosphate [cytosol] + FADH [mitochondrion] | several | - | 2820 | -
Glucose 6-Phosphate Endoplasmic Reticular Transport via Diffusion | Glucose 6-phosphate [cytosol] <=> Glucose 6-phosphate [endoplasmic reticulum] | several | - | 2542 | -
Galactocerebroside Intracellular Transport | Galactosylceramide (d18:1/16:0) [cytosol] <=> Galactosylceramide (d18:1/16:0) [Golgi apparatus] | several | - | - | -
Galactose Transport (Uniport) | D-Galactose [extracellular space] <=> D-Galactose [cytosol] | several | - | 29988 or 6513 or 6515 or 6514 or 81031 | -
Galactose Transport via Sodium Symport | D-Galactose [extracellular space] + Sodium [extracellular space] <=> D-Galactose [cytosol] + Sodium [cytosol] | several | - | 6524 or 200010 or 125206 | -
Galactose Efflux from Lysosome | D-Galactose [compartment l] => D-Galactose [cytosol] | several | - | - | -
Glucosamine Transport (Uniport) | Glucosamine [extracellular space] <=> Glucosamine [cytosol] | several | - | 6513 or 6517 or 6514 | -
Glucose Efflux from Lysosome | D-Glucose [compartment l] => D-Glucose [cytosol] | several | - | - | -
Glucose Transport (Uniport) | D-Glucose [extracellular space] <=> D-Glucose [cytosol] | several | - | 66035 or 6517 or 56606 or 154091 or 6513 or 11182 or 29988 or 6514 or 155184 or 56606 or 144195 or 6515 or 81031 | -
"Glucose Transport, Endoplasmic Reticulum" | D-Glucose [cytosol] <=> D-Glucose [endoplasmic reticulum] | several | - | - | -
Glucose Transport via Membrane Vesicle | D-Glucose [endoplasmic reticulum] => D-Glucose [extracellular space] | several | - | - | -
Glucose Transport via Sodium Symport | D-Glucose [extracellular space] + Sodium [extracellular space] <=> D-Glucose [cytosol] + Sodium [cytosol] | several | - | 115584 or 6526 or 6524 or 125206 or 159963 or 200010 | -
Glycerol-3-Phosphate Shuttle | Glycerol 3-phosphate [cytosol] => Glycerol 3-phosphate [mitochondrion] | several | - | - | -
Hydrogen Peroxide Transport via Diffusion | Hydrogen peroxide [extracellular space] <=> Hydrogen peroxide [cytosol] | several | - | - | -
Hydrogen Peroxide Mitochondrial Transport | Hydrogen peroxide [cytosol] => Hydrogen peroxide [mitochondrion] | several | - | - | -
Hydrogen Peroxide Peroxisomal Transport via Diffusion | Hydrogen peroxide [cytosol] <=> Hydrogen peroxide [compartment x] | several | - | - | -
H2O Endoplasmic Reticulum Transport | H2O [cytosol] <=> H2O [endoplasmic reticulum] | several | - | - | -
"H2O Transport, Golgi Apparatus" | H2O [cytosol] <=> H2O [Golgi apparatus] | several | - | - | -
"H2O Transport, Lysosomal" | H2O [cytosol] <=> H2O [compartment l] | several | - | - | -
"H2O Transport, Mitochondrial" | H2O [cytosol] <=> H2O [mitochondrion] | several | - | 343 | -
"H2O Transport, Peroxisomal" | H2O [cytosol] <=> H2O [compartment x] | several | - | - | -
Hyaluronan Synthase | Uridine diphosphate-N-acetylglucosamine [cytosol] + Uridine diphosphate glucuronic acid [[] => 2 Hydrogen Ion [cytosol] + "Hyaluronan biosynthesis, precursor 1" [extracellular space] + 2 Uridine 5'-diphosphate [cytosol] | several | - | 3038 or 3036 or 3038 or 3037 | -
Hyaluronan Synthase | "Hyaluronan biosynthesis, precursor 1" [extracellular space] + Uridine diphosphate-N-acetylglucosamine [cytosol] + Uridine diphosphate glucuronic acid [[] => 2 Hydrogen Ion [cytosol] + Hyaluronic acid [extracellular space] + 2 Uridine 5'-diphosphate [cytosol] | several | - | 3038 or 3036 or 3038 or 3037 | -
Hydroxylated Estrogen Derivative Transport | 4-Hydroxyestradiol [cytosol] <=> 4-Hydroxyestradiol [extracellular space] | several | - | - | -
Hydroxylated Estrogen Derivative Transport | 4-Hydroxyestradiol [cytosol] <=> 4-Hydroxyestradiol [endoplasmic reticulum] | several | - | - | -
Hydroxymethylglutaryl Coenzyme A Reversible Mitochondrial Transport | 3-Hydroxy-3-methylglutaryl-CoA [cytosol] <=> 3-Hydroxy-3-methylglutaryl-CoA [mitochondrion] | several | - | - | -
"Isopentenyl Diphosphate Transport, Peroxisomal" | Isopentenyl pyrophosphate [compartment x] <=> Isopentenyl pyrophosphate [cytosol] | several | - | - | -
"Keratan Sulfate Ii (Core2) Transport, Golgi to Extracellular" | Keratan Sulfate Ii (Core 2-Linked) [Golgi apparatus] => Keratan Sulfate Ii (Core 2-Linked) [extracellular space] | several | - | - | -
Transport of L-Leucine via Diffusion | L-Leucine [extracellular space] <=> L-Leucine [cytosol] | several | - | 8501 or 124935 | -
"Transport of L-Leucine, Mitochondrial" | L-Leucine [cytosol] <=> L-Leucine [mitochondrion] | several | - | - | -
Transport into the Mitochondria (Carnitine) | Linoleyl carnitine [cytosol] <=> Linoleyl carnitine [mitochondrion] | several | - | 788 | -
Linoleic Acid (N-C18:2) Transport in via Diffusion | Linoleic acid [extracellular space] <=> Linoleic acid [cytosol] | several | - | 10998 | -
Transport into the Mitochondria (Carnitine) | Alpha-linolenyl carnitine [cytosol] <=> Alpha-linolenyl carnitine [mitochondrion] | several | - | 788 | -
Fatty Acid Transport via Diffusion | Alpha-Linolenic acid [extracellular space] <=> Alpha-Linolenic acid [cytosol] | several | - | 10998 | -
Lysophosphatidylcholine Transport | 1-Acyl-Sn-Glycero-3-Phosphocholine [extracellular space] <=> 1-Acyl-Sn-Glycero-3-Phosphocholine [cytosol] | several | - | - | -
Transport of L-Lysine via Diffusion | L-Lysine [extracellular space] => L-Lysine [cytosol] | several | - | 6541 or 6542 or 55089 or 84889 | -
"Transport of NADPH, Endoplasmic Reticulum" | NADPH [cytosol] => NADPH [endoplasmic reticulum] | several | - | - | -
"Transport of NADPH, Peroxisome" | NADPH [cytosol] => NADPH [compartment x] | several | - | - | -
"Transport of NADP, Endoplasmic Reticulum" | NADP [endoplasmic reticulum] => NADP [cytosol] | several | - | - | -
"Transport of NADP, Peroxisome" | NADP [compartment x] => NADP [cytosol] | several | - | - | -
Sodium/Ammonium Proton Antiporter | Sodium [cytosol] + Ammonia [extracellular space] <=> Sodium [extracellular space] + Ammonia [cytosol] | several | - | 6548 or 6550 or 6549 | -
Fatty Acid Intracellular Transport | Nervonyl CoA [cytosol] <=> Nervonyl CoA [compartment x] | several | - | - | -
"Transport of peroxide Anion via Diffusion, Extracellular" | Superoxide [cytosol] <=> Superoxide [extracellular space] | several | - | - | -
"Transport of peroxide Anion via Diffusion, Peroxisomal" | Superoxide [cytosol] <=> Superoxide [compartment x] | several | - | - | -
"Transport of Oxygen, Endoplasmic Reticulum" | Oxygen [cytosol] <=> Oxygen [endoplasmic reticulum] | several | - | - | -
"Transport of Oxygen, (Diffusion)" | Oxygen [cytosol] <=> Oxygen [mitochondrion] | several | - | - | -
"Transport of Oxygen, Peroxisomal" | Oxygen [cytosol] <=> Oxygen [compartment x] | several | - | - | -
Fatty Acid Intracellular Transport | Octanoyl-CoA [cytosol] <=> Octanoyl-CoA [compartment x] | several | - | - | -
Aromatase | NADPH [endoplasmic reticulum] + 2 Oxygen [endoplasmic reticulum] + Testosterone [endoplasmic reticulum] => Estradiol [endoplasmic reticulum] + Formic acid [[] + 2 H2O [endoplasmic reticulum] + NADP [endoplasmic reticulum] | several | - | 1588 or 1588 | -
"UDP-Glucuronosyltransferase 1-10 Precursor, Microsomal" | Estradiol [endoplasmic reticulum] + Uridine diphosphate glucuronic acid [[] => 17-beta-Estradiol-3-glucuronide [endoplasmic reticulum] + Uridine 5'-diphosphate [endoplasmic reticulum] | several | - | 54575 or 54576 | -
3'-Phosphoadenylyl Sufate Golgi Transport | Phosphoadenosine phosphosulfate [cytosol] <=> Phosphoadenosine phosphosulfate [Golgi apparatus] | several | - | 347734 | -
"Adenosine 3', 5'-Bisphosphate Golgi Transport" | "Adenosine 3',5'-diphosphate" [Golgi apparatus] => "Adenosine 3',5'-diphosphate" [cytosol] | several | - | - | -
Phosphatidylethanolamine Transport | Phosphatidylethanolamine [extracellular space] <=> Phosphatidylethanolamine [cytosol] | several | - | - | -
Transport of Heme | Heme [mitochondrion] <=> Heme [cytosol] | several | - | - | -
"Phosphate Transport, Endoplasmic Reticulum" | Phosphate [endoplasmic reticulum] <=> Phosphate [cytosol] | several | - | 2542 | -
"Phosphate Transport, Golgi Apparatus" | Phosphate [Golgi apparatus] => Phosphate [cytosol] | several | - | - | -
"Phosphate Transporter, Peroxisome" | Phosphate [cytosol] <=> Phosphate [compartment x] | several | - | - | -
"Diphosphate Transporter, Endoplasmic Reticulum" | Pyrophosphate [cytosol] <=> Pyrophosphate [endoplasmic reticulum] | several | - | - | -
"Diphosphate Transporter, Peroxisome" | Pyrophosphate [cytosol] <=> Pyrophosphate [compartment x] | several | - | - | -
Protoporphyrinogen Ix Mitochondrial Transport | Protoporphyrinogen IX [cytosol] <=> Protoporphyrinogen IX [mitochondrion] | several | - | - | -
"Transport of Pregnenolone, Mitochondrial " | Pregnenolone [cytosol] <=> Pregnenolone [mitochondrion] | several | - | - | -
"Transport of Pregnenolone, Endoplasmatic Reticulum" | Pregnenolone [cytosol] <=> Pregnenolone [endoplasmic reticulum] | several | - | - | -
Transport of Phosphatidylserine | Phosphatidylserine [extracellular space] <=> Phosphatidylserine [cytosol] | several | - | - | -
"Transport of Sarcosine, Peroxisomal" | Sarcosine [cytosol] => Sarcosine [compartment x] | several | - | - | -
S-Formylglutathione Hydralase | S-Formylglutathione [cytosol] + H2O [cytosol] => Formic acid [[] + Glutathione [cytosol] + Hydrogen Ion [cytosol] | several | - | 2098 | -
Utilized Transport | Glutathione [cytosol] => Glutathione [extracellular space] | several | - | - | -
Transport of Sulfatide Galactocerebroside | Sulfatide Galactocerebroside [cytosol] <=> Sulfatide Galactocerebroside [Golgi apparatus] | several | - | - | -
Transport of Sulfatide Galactocerebroside | Sulfatide Galactocerebroside [cytosol] <=> Sulfatide Galactocerebroside [compartment l] | several | - | - | -
Sphinganine Intracellular Transport | Sphinganine [endoplasmic reticulum] <=> Sphinganine [cytosol] | several | - | - | -
Passive Diffusion into Extracellular Space | Sphinganine [extracellular space] <=> Sphinganine [cytosol] | several | - | - | -
Sphingosine Intracellular Transport | Sphingosine [cytosol] <=> Sphingosine [compartment l] | several | - | - | -
Fatty Acid Transport via Diffusion | Stearidonic acid [extracellular space] <=> Stearidonic acid [cytosol] | several | - | - | -
Fatty Acid Transport via Diffusion | Eicosapentaenoic acid [extracellular space] <=> Eicosapentaenoic acid [cytosol] | several | - | - | -
Tetradecanoate (Transport) | Myristic acid [extracellular space] <=> Myristic acid [cytosol] | several | - | 11001 | -
L-Tyrosine Transport | L-Tyrosine [extracellular space] <=> L-Tyrosine [cytosol] | several | - | 117247 | -
Vesicular Transport | L-Tyrosine [cytosol] => L-Tyrosine [mitochondrion] | several | - | - | -
UDP-Gal Golgi Transport via CMP Antiport | Uridine diphosphategalactose [cytosol] + Uridine 5'-monophosphate [Golgi apparatus] <=> Uridine diphosphategalactose [Golgi apparatus] + Uridine 5'-monophosphate [cytosol] | several | - | 7355 | -
UDP-Galnac Golgi Transport via CMP Antiport | Uridine diphosphate-N-acetylgalactosamine [cytosol] + Uridine 5'-monophosphate [Golgi apparatus] <=> Uridine diphosphate-N-acetylgalactosamine [Golgi apparatus] + Uridine 5'-monophosphate [cytosol] | several | - | 7355 | -
"Galnac Transferase, Golgi Apparatus" | Protein-Linked Serine Or Threonine Residue (O-Glycosylation Site) [[] + Uridine diphosphate-N-acetylgalactosamine [Golgi apparatus] => Tn Antigen [Golgi apparatus] + Hydrogen Ion [Golgi apparatus] + Uridine 5'-diphosphate [Golgi apparatus] | several | - | 26290 or 79695 or 2589 or 50614 or 8693 or 55568 or 114805 or 11226 or 117248 or 11227 or 55568 or 2590 or 51809 or 26290 or 79623 or 63917 or 2591 | -
UDP-GlcNac Golgi Transport via CMP Antiport | Uridine diphosphate-N-acetylglucosamine [cytosol] + Uridine 5'-monophosphate [Golgi apparatus] <=> Uridine diphosphate-N-acetylglucosamine [Golgi apparatus] + Uridine 5'-monophosphate [cytosol] | several | - | 11046 | -
"Urea, Water Symport" | H2O [extracellular space] + Urea [extracellular space] <=> H2O [cytosol] + Urea [cytosol] | several | - | 6523 | -
Urea Transport via Facilitate Diffusion | Urea [extracellular space] <=> Urea [cytosol] | several | - | 6523 | -
Uridine Faciliated Transport in Cytosol | Uridine [extracellular space] <=> Uridine [cytosol] | several | - | 3177 or 2030 | -
27 Hydroxy Cholesterol Transport | 27-Hydroxycholesterol [endoplasmic reticulum] <=> 27-Hydroxycholesterol [mitochondrion] | several | - | - | -
"Transport of 26-Hydroxycholesterol, Intracellular" | 27-Hydroxycholesterol [mitochondrion] <=> 27-Hydroxycholesterol [cytosol] | several | - | - | -
"Transport of 26-Hydroxycholesterol, Extracellular Space, within Lipoproteins" | 27-Hydroxycholesterol [cytosol] => 27-Hydroxycholesterol [extracellular space] | several | - | - | -
27 Trihydroxy Cholesterol Transport | "7-a,27-Dihydroxycholesterol" [endoplasmic reticulum] <=> "7-a,27-Dihydroxycholesterol" [cytosol] | several | - | - | -
27 Trihydroxy Cholesterol Transport | "7-a,27-Dihydroxycholesterol" [cytosol] <=> "7-a,27-Dihydroxycholesterol" [extracellular space] | several | - | - | -
2-Oxopropanal:NADP+ Oxidoreductase | H2O [cytosol] + Pyruvaldehyde [cytosol] + NADP [cytosol] => 2 Hydrogen Ion [cytosol] + NADPH [cytosol] + Pyruvic acid [[] | several | - | - | -
2- (Formamido)-N1- (5-Phosphoribosyl)Acetamidine Cyclo-Ligase (ADP-Forming) | ATP [cytosol] + Phosphoribosylformylglycineamidine [cytosol] => ADP [cytosol] + 5-Aminoimidazole ribonucleotide [[] + 2 Hydrogen Ion [cytosol] + Phosphate [cytosol] | several | - | 2618 | -
"Lanosterol, NADPH:Oxygen Oxidoreductase (14-Methyl Cleaving)" | 2 Hydrogen Ion [endoplasmic reticulum] + Lanosterin [endoplasmic reticulum] + 3 NADPH [endoplasmic reticulum] + 3 Oxygen [endoplasmic reticulum] => "4,4-Dimethylcholesta-8,14,24-trienol" [[] + Formic acid [[] + 4 H2O [endoplasmic reticulum] + 3 NADP [endoplasmic reticulum] | several | - | 1595 | -
C-14 Sterol Reductase | "4,4-Dimethylcholesta-8,14,24-trienol" [[] + Hydrogen Ion [endoplasmic reticulum] + NADPH [endoplasmic reticulum] => "4,4-Dimethyl-5a-cholesta-8,24-dien-3-b-ol" [endoplasmic reticulum] + NADP [endoplasmic reticulum] | several | - | 7108 | -
Mitochondrial Carrier (Mc) Tcdb:2.A.29.20.1 | AMP [compartment x] + ATP [cytosol] <=> AMP [cytosol] + ATP [compartment x] | several | - | 10478 | -
Free Diffusion | Ammonia [cytosol] <=> Ammonia [mitochondrion] | several | - | - | -
Utilized Transport | ADP [cytosol] + ATP [compartment x] <=> ADP [compartment x] + ATP [cytosol] | several | - | - | -
Mct 1 Transport Reaction | Mevalonic acid [cytosol] <=> Mevalonic acid [compartment x] | several | - | 6566 | -
Active Transport | Sodium [extracellular space] + Pantothenic acid [extracellular space] <=> Sodium [cytosol] + Pantothenic acid [cytosol] | several | - | - | -
Postulated Transport Reaction | Choloyl-CoA [endoplasmic reticulum] <=> Choloyl-CoA [cytosol] | several | - | - | -
Transport Reaction | Xanthurenic acid [cytosol] <=> Xanthurenic acid [extracellular space] | several | - | - | -
Vesicular Transport | Cholesterol [compartment l] <=> Cholesterol [endoplasmic reticulum] | several | - | - | -
Transport of Cholesterol into the Cytosol | Cholesterol [endoplasmic reticulum] <=> Cholesterol [cytosol] | several | - | - | -
Cholesterol Efflux (ATP Depedent) | ATP [cytosol] + Cholesterol [cytosol] + H2O [cytosol] => ADP [cytosol] + Cholesterol [extracellular space] + Hydrogen Ion [cytosol] + Phosphate [cytosol] | several | - | 10948 | -
Vesicular Transport | Cholesterol [extracellular space] <=> Cholesterol [cytosol] | several | - | - | -
ATP Exporter (ATP-E) Tcdb:9.A.6.1.1 | ATP [cytosol] <=> ATP [extracellular space] | several | - | - | -
Free Diffusion | Formaldehyde [extracellular space] <=> Formaldehyde [cytosol] | several | - | - | -
HMR_3867 | Formaldehyde [cytosol] <=> Formaldehyde [compartment x] | several | - | - | -
Facilitated Diffusion | Phosphate [cytosol] => Phosphate [extracellular space] | several | - | - | -
Postulated Transport Reaction | Oleoyl-CoA [cytosol] <=> Oleoyl-CoA [mitochondrion] | several | - | - | -
Postulated Transport Reaction | Palmitoleyl CoA [cytosol] <=> Palmitoleyl CoA [mitochondrion] | several | - | - | -
Alpha-Amylase | H2O [cytosol] + Maltotetraose [[] <=> D-Fructose [cytosol] + Maltotriose [[] | several | - | - | -
Maltodextrin Glucosidase (Maltotriose) | H2O [cytosol] + Maltotriose [[] => D-Glucose [cytosol] + D-Maltose [cytosol] | several | - | 2595 | -
Glucuronosyltransferase | 13-cis-Retinoic acid [cytosol] + Uridine diphosphate glucuronic acid [[] => 13-Cis-Retinoyl Glucuronide [cytosol] + Uridine 5'-diphosphate [cytosol] | several | - | 54658 | -
Retinoyl Glucuronide Efflux (13-Cis) | 13-Cis-Retinoyl Glucuronide [cytosol] => 13-Cis-Retinoyl Glucuronide [extracellular space] | several | - | - | -
Inositol Transport via Sodium Symport | myo-Inositol [extracellular space] + 2 Sodium [extracellular space] <=> myo-Inositol [cytosol] + 2 Sodium [cytosol] | several | - | 115584 | -
Transport of Inositol via Sodium Symport | myo-Inositol [extracellular space] + Sodium [extracellular space] <=> myo-Inositol [cytosol] + Sodium [cytosol] | several | - | 6526 | -
Transport of Bytyrylcarnitine into Mitochondrial Matrix | Butyrylcarnitine [cytosol] <=> Butyrylcarnitine [mitochondrion] | several | - | 788 | -
Transport of Docosapentenoylcoa into Peroxisomes. | ATP [cytosol] + "Docosa-4,7,10,13,16-pentaenoyl CoA" [cytosol] + H2O [cytosol] => ADP [cytosol] + "Docosa-4,7,10,13,16-pentaenoyl CoA" [compartment x] + Hydrogen Ion [cytosol] + Phosphate [cytosol] | several | - | 215 and 225 | -
Transport of Lauroyl Carnitine into Extra Cellular Space | Lauroyl Carnitine [cytosol] => Lauroyl Carnitine [extracellular space] | several | - | - | -
Transport of Hexanoyl Coenzyme A (N-C6:0CoA) from Mitochondria into Cytosol | Hexanoyl-CoA [mitochondrion] => Hexanoyl-CoA [cytosol] | several | - | 1622 | -
"Transport of Hexanoate, Cytosol" | Hexanoyl-CoA [cytosol] <=> Hexanoyl-CoA [extracellular space] | several | - | - | -
Transport of Nervonylcoa into Peroxisomes | ATP [cytosol] + H2O [cytosol] + Nervonyl CoA [cytosol] => ADP [cytosol] + Hydrogen Ion [cytosol] + Nervonyl CoA [compartment x] + Phosphate [cytosol] | several | - | 215 and 225 | -
Adenosine Transport (1:2 Na/Adn Symport) | Adenosine [extracellular space] + 2 Sodium [extracellular space] => Adenosine [cytosol] + 2 Sodium [cytosol] | several | - | 64078 | -
Diffusion of S-Adenosyl-L-Homocysteine | S-Adenosylhomocysteine [mitochondrion] <=> S-Adenosylhomocysteine [cytosol] | several | - | - | -
Diffusion of S-Adenosyl-L-Methionine | S-Adenosylmethionine [cytosol] <=> S-Adenosylmethionine [mitochondrion] | several | - | - | -
Transport of dCTP into Mitochondria | dCTP [cytosol] => dCTP [mitochondrion] | several | - | - | -
Transport of Dihydroxyacetone Phosphate into Cytosol | Dihydroxyacetone phosphate [mitochondrion] => Dihydroxyacetone phosphate [cytosol] | several | - | - | -
Transport of Ferrous Iron into Blood | Fe3+ [cytosol] => Fe3+ [extracellular space] | several | - | 30061 | -
"Glutamate Semi-Aldehyde Transport, Mitochondrial" | L-Glutamic gamma-semialdehyde [mitochondrion] <=> L-Glutamic gamma-semialdehyde [cytosol] | several | - | - | -
Difussion of Glycerol Accross the Brush Border Membrane | Glycerol [extracellular space] <=> Glycerol [cytosol] | several | - | - | -
"Diphopshate Transporter, Mitochondrial" | Pyrophosphate [cytosol] <=> Pyrophosphate [mitochondrion] | several | - | - | -
Transport of 5-S-Methyl-5-Thioadenosine | 5'-Methylthioadenosine [extracellular space] <=> 5'-Methylthioadenosine [cytosol] | several | - | - | -
Transport of Choline Phosphate | Phosphorylcholine [extracellular space] <=> Phosphorylcholine [cytosol] | several | - | - | -
Transport of Cystine | L-Cystathionine [extracellular space] <=> L-Cystathionine [cytosol] | several | - | - | -
Transport of dCMP | dCMP [extracellular space] <=> dCMP [cytosol] | several | - | - | -
DCMPtm | dCMP [mitochondrion] <=> dCMP [cytosol] | several | - | - | -
Transport of Ethanolamine Phosphate | O-Phosphoethanolamine [extracellular space] <=> O-Phosphoethanolamine [cytosol] | several | - | - | -
HMR_9634 | O-Phosphoethanolamine [endoplasmic reticulum] <=> O-Phosphoethanolamine [cytosol] | several | - | - | -
Transport of Glycerophosphocholine | Glycerophosphocholine [extracellular space] <=> Glycerophosphocholine [cytosol] | several | - | - | -
Transport of 3-Phospho-D-Glycerate | (2R)-2-Hydroxy-3-(phosphonatooxy)propanoate [extracellular space] <=> (2R)-2-Hydroxy-3-(phosphonatooxy)propanoate [cytosol] | several | - | - | -
Transport of IMP | Inosinic acid [extracellular space] <=> Inosinic acid [cytosol] | several | - | - | -
Transport of Orotidylic Acid | Orotidylic acid [extracellular space] <=> Orotidylic acid [cytosol] | several | - | - | -
Transport of L-Arginosuccinic Acid | Argininosuccinic acid [cytosol] => Argininosuccinic acid [extracellular space] | several | - | - | -
"Transport of 5, 6-Dihydrouracil, Sodium Symport " | Dihydrouracil [cytosol] + Sodium [cytosol] <=> Dihydrouracil [extracellular space] + Sodium [extracellular space] | several | - | - | -
"Transport of 5, 6-Dihydrouracil, Diffusion" | Dihydrouracil [cytosol] <=> Dihydrouracil [extracellular space] | several | - | - | -
"Transport of S-Adenosyl-L-Methionine, Paracellular Transport" | S-Adenosylmethionine [cytosol] <=> S-Adenosylmethionine [extracellular space] | several | - | 115286 or 115286 or 115286 | -
(S)-2-Aminobutanoate | L-Alpha-aminobutyric acid [cytosol] <=> L-Alpha-aminobutyric acid [extracellular space] | several | - | - | -
"Transport of Prostaglandin A2, Intracellular" | Prostaglandin A2 [mitochondrion] <=> Prostaglandin A2 [cytosol] | several | - | - | -
Transport of N-Acetyl-L-Asparagine | N-Acetyl-L-Asparagine [cytosol] <=> N-Acetyl-L-Asparagine [extracellular space] | several | - | - | -
Intracellular Transport of Cortisone | Cortisone [endoplasmic reticulum] <=> Cortisone [cytosol] | several | - | - | -
Extracellular Transport of Cortisone | Cortisone [cytosol] <=> Cortisone [extracellular space] | several | - | - | -

Subsystem: Transport